A KEGG organism pathway
Organism: Lemur catta (Ring-tailed lemur) (Eukaryotes > Animals > Mammals > Primates) (part 6 of 15)
Genes are placed on KEGG's reference pathway by orthology. The organism may not use every step.

Reaction sequence 75:
2) (S)-Methylmalonyl-CoA <=> (R)-Methylmalonyl-CoA. (R)-Methylmalonyl-CoA <=> (S)-Methylmalonyl-CoA (R02765, EC 5.1.99.1). Catalysed by methylmalonyl-CoA/ethylmalonyl-CoA epimerase: MCEE (123644512).
3) (R)-Methylmalonyl-CoA <=> Succinyl-CoA (R00833, EC 5.4.99.2). Catalysed by methylmalonyl-CoA mutase: MMUT (123632926).

Reaction sequence 76:
1) Choline <=> Betaine aldehyde. Choline + Acceptor <=> Betaine aldehyde + Reduced acceptor (R01025, EC 1.1.99.1). Catalysed by choline dehydrogenase: CHDH (123623165).
2) Betaine aldehyde <=> Betaine. Betaine aldehyde + NAD+ + H2O <=> Betaine + NADH + 2 H+ (R02565, EC 1.2.1.8). Catalysed by aldehyde dehydrogenase family 7 member A1: ALDH7A1. Alternatively: Betaine aldehyde + NADP+ + H2O <=> Betaine + NADPH + 2 H+ (R02566, EC 1.2.1.8). Catalysed by aldehyde dehydrogenase family 7 member A1: ALDH7A1.

Reaction sequence 77:
1) Lactosylceramide <=> GM3. CMP-N-acetylneuraminate + Lactosylceramide <=> CMP + GM3 (R05937, EC 2.4.3.9). Catalysed by lactosylceramide alpha-2,3-sialyltransferase (sialyltransferase 9): ST3GAL5 (123637135).
2) GM3 <=> GD3. CMP-N-acetylneuraminate + GM3 <=> CMP + GD3 (R05940, EC 2.4.3.8). Catalysed by alpha-N-acetylneuraminate alpha-2,8-sialyltransferase (sialyltransferase 8A): ST8SIA1 (123639934).
3) GD3 <=> GT3. CMP-N-acetylneuraminate + GD3 <=> CMP + GT3 (R05947, EC 2.4.3.8). Catalysed by alpha-N-acetyl-neuraminate alpha-2,8-sialyltransferase (sialyltransferase 8E): ST8SIA5 (123621742); alpha-N-acetylneuraminate alpha-2,8-sialyltransferase (sialyltransferase 8A): ST8SIA1.

Reaction sequence 78:
1) Choline <=> Choline phosphate. ATP + Choline <=> ADP + Choline phosphate (R01021, EC 2.7.1.32). Catalysed by choline/ethanolamine kinase: CHKB (123640746), CHKA (123642820).
2) Choline phosphate <=> CDP-choline. CTP + Choline phosphate <=> Diphosphate + CDP-choline (R01890, EC 2.7.7.15). Catalysed by choline-phosphate cytidylyltransferase: PCYT1A (123630436).
3) CDP-choline <=> Phosphatidylcholine. CDP-choline + 1,2-Diacyl-sn-glycerol <=> CMP + Phosphatidylcholine (R01321, EC 2.7.8.2). Catalysed by diacylglycerol cholinephosphotransferase: CHPT1 (123639382); choline/ethanolamine phosphotransferase: CEPT1 (123635030).

Reaction sequence 79:
1) Phosphatidylethanolamine <=> Phosphatidyl-N-methylethanolamine. S-Adenosyl-L-methionine + Phosphatidylethanolamine <=> S-Adenosyl-L-homocysteine + Phosphatidyl-N-methylethanolamine (R02056, EC 2.1.1.17). Catalysed by phosphatidylethanolamine/phosphatidyl-N-methylethanolamine N-methyltransferase: PEMT (123621087).
2) Phosphatidyl-N-methylethanolamine <=> Phosphatidyl-N-dimethylethanolamine. S-Adenosyl-L-methionine + Phosphatidyl-N-methylethanolamine <=> S-Adenosyl-L-homocysteine + Phosphatidyl-N-dimethylethanolamine (R03424, EC 2.1.1.71). Catalysed by phosphatidylethanolamine/phosphatidyl-N-methylethanolamine N-methyltransferase: PEMT.
3) Phosphatidyl-N-dimethylethanolamine <=> Phosphatidylcholine. S-Adenosyl-L-methionine + Phosphatidyl-N-dimethylethanolamine <=> S-Adenosyl-L-homocysteine + Phosphatidylcholine (R01320, EC 2.1.1.71). Catalysed by phosphatidylethanolamine/phosphatidyl-N-methylethanolamine N-methyltransferase: PEMT.

Reaction sequence 80:
1) Ethanolamine <=> Ethanolamine phosphate. ATP + Ethanolamine <=> ADP + Ethanolamine phosphate (R01468, EC 2.7.1.82). Catalysed by ethanolamine kinase: ETNK2 (123626781), ETNK1 (123639928); choline/ethanolamine kinase: CHKB, CHKA.
2) Ethanolamine phosphate <=> CDP-ethanolamine. CTP + Ethanolamine phosphate <=> Diphosphate + CDP-ethanolamine (R02038, EC 2.7.7.14). Catalysed by ethanolamine-phosphate cytidylyltransferase: PCYT2 (123650704).
3) CDP-ethanolamine <=> Phosphatidylethanolamine. CDP-ethanolamine + 1,2-Diacyl-sn-glycerol <=> CMP + Phosphatidylethanolamine (R02057, EC 2.7.8.1). Catalysed by ethanolaminephosphotransferase: SELENOI (123636690); choline/ethanolamine phosphotransferase: CEPT1.

Reaction sequence 81 (genes listed for only part of it):
1) D-Glucose 1-phosphate <=> UDP-glucose. Reaction R00289 (UGP2), as in step 1 of reaction sequence 26.
2) UDP-glucose <=> Amylose. UDP-glucose + Amylose <=> UDP + Amylose (R00292, EC 2.4.1.11). Catalysed by glycogen synthase: GYS1 (123623844), GYS2 (123639941); glycogenin: GYG2 (123628065), GYG1 (123630153).
3) From the substrate of step 1: D-Glucose 1-phosphate <=> ADP-glucose. Reaction R00948. No gene is listed for this step.
4) ADP-glucose <=> Amylose. Reaction R02421. No gene is listed for this step.
5) Amylose <=> Starch (R02110, EC 2.4.1.18). Catalysed by 1,4-alpha-glucan branching enzyme: GBE1 (123630633).

Reaction sequence 82:
1) Octanoyl-[acp] <=> [Glycine cleavage system H]-N6-octanoyl-L-lysine. Octanoyl-[acp] + Glycine cleavage system H <=> [Glycine cleavage system H]-N6-octanoyl-L-lysine + Acyl-carrier protein (R12428, EC 2.3.1.181). Catalysed by lipoyl(octanoyl) transferase 2: LIPT2 (123641041).
2) [Glycine cleavage system H]-N6-octanoyl-L-lysine <=> Dihydrolipoylprotein. [Glycine cleavage system H]-N6-octanoyl-L-lysine + [Fe-S] cluster scaffold protein carrying a [4Fe-4S]2+ cluster + 2 S-Adenosyl-L-methionine + 2 Reduced [2Fe-2S] ferredoxin + 8 H+ <=> Dihydrolipoylprotein + [Fe-S] cluster scaffold protein + 2 Hydrogen sulfide + 4 Fe2+ + 2 L-Methionine + 2 5'-Deoxyadenosine + 2 Oxidized [2Fe-2S] ferredoxin (R12424, EC 2.8.1.8). Catalysed by lipoyl synthase: LIAS (123637374).
3) Dihydrolipoylprotein <=> Enzyme N6-(dihydrolipoyl)lysine. Dihydrolipoylprotein + Lipoyl-carrier protein E2 <=> Glycine cleavage system H + Enzyme N6-(dihydrolipoyl)lysine (R12432, EC 2.3.1.204). Catalysed by lipoyltransferase 1: LIPT1 (123637237).

Reaction sequence 83:
1) Betaine <=> N,N-Dimethylglycine. Betaine + L-Homocysteine <=> N,N-Dimethylglycine + L-Methionine (R02821, EC 2.1.1.5). Catalysed by betaine-homocysteine S-methyltransferase: BHMT (123648430).
2) N,N-Dimethylglycine <=> Sarcosine. N,N-Dimethylglycine + Tetrahydrofolate + Electron-transferring flavoprotein <=> Sarcosine + 5,10-Methylenetetrahydrofolate + Reduced electron-transferring flavoprotein (R01565, EC 1.5.8.4). Catalysed by dimethylglycine dehydrogenase: DMGDH (123648426).
3) Sarcosine <=> Glycine. Sarcosine + Tetrahydrofolate + Electron-transferring flavoprotein <=> Glycine + 5,10-Methylenetetrahydrofolate + Reduced electron-transferring flavoprotein (R00611, EC 1.5.8.3). Catalysed by sarcosine dehydrogenase: SARDH (123645984).

Reaction sequence 84:
1) D-Mannose <=> D-Mannose 6-phosphate. ATP + D-Mannose <=> ADP + D-Mannose 6-phosphate (R01326, EC 2.7.1.1). Catalysed by hexokinase: HK3, HK2, HKDC1, HK1.
2) D-Mannose 6-phosphate <=> D-Mannose 1-phosphate (R01818, EC 5.4.2.8). Catalysed by phosphomannomutase: PMM2 (123632360), PMM1 (123640302).
3) D-Mannose 1-phosphate <=> GDP-mannose. GTP + D-Mannose 1-phosphate <=> Diphosphate + GDP-mannose (R00885, EC 2.7.7.13). Catalysed by mannose-1-phosphate guanylyltransferase: GMPPB (123623269), GMPPA (123643728).

Reaction sequence 85:
1) L-Arginine <=> L-Ornithine. L-Arginine + H2O <=> L-Ornithine + Urea (R00551, EC 3.5.3.1). Catalysed by arginase: ARG1 (123633263), ARG2 (123647643).
2) L-Ornithine <=> Putrescine. L-Ornithine <=> Putrescine + CO2 (R00670, EC 4.1.1.17). Catalysed by ornithine decarboxylase: ODC1 (123636594).

Reaction sequence 86 (genes listed for only part of it):
1) Putrescine <=> N-Acetylputrescine. Reaction R01156. No gene is listed for this step.
2) N-Acetylputrescine <=> N4-Acetylaminobutanal. N-Acetylputrescine + H2O + Oxygen <=> N4-Acetylaminobutanal + Ammonia + Hydrogen peroxide (R04025, EC 1.4.3.4). Catalysed by monoamine oxidase: 123637477, 123643282, 123648852.
3) N4-Acetylaminobutanal <=> 4-Acetamidobutanoate. N4-Acetylaminobutanal + NAD+ + H2O <=> 4-Acetamidobutanoate + NADH + H+ (R05050, EC 1.2.1.3). Catalysed by aldehyde dehydrogenase (NAD+): ALDH2 (123626041), ALDH1B1 (123645957), ALDH3A2 (123650578); aldehyde dehydrogenase family 9 member A1: ALDH9A1 (123634927); aldehyde dehydrogenase family 7 member A1: ALDH7A1.
4) 4-Acetamidobutanoate <=> 4-Aminobutanoate. Reaction R01987. No gene is listed for this step.

Reaction sequence 87:
1) N-Acylsphingosine <=> Glucosylceramide. UDP-glucose + N-Acylsphingosine <=> UDP + Glucosylceramide (R01497, EC 2.4.1.80). Catalysed by ceramide glucosyltransferase: UGCG (123646538).
2) Glucosylceramide <=> Lactosylceramide. Glucosylceramide + UDP-alpha-D-galactose <=> Lactosylceramide + UDP (R03354, EC 2.4.1.274). Catalysed by beta-1,4-galactosyltransferase 6: B4GALT6 (123621689); beta-1,4-galactosyltransferase 5: B4GALT5 (123622706).

Reaction sequence 88:
1) L-Glutamate <=> gamma-L-Glutamyl-L-cysteine. ATP + L-Glutamate + L-Cysteine <=> ADP + Orthophosphate + gamma-L-Glutamyl-L-cysteine (R00894, EC 6.3.2.2). Catalysed by glutamate---cysteine ligase catalytic subunit: GCLC (123632962); glutamate---cysteine ligase regulatory subunit: GCLM (123635383).
2) gamma-L-Glutamyl-L-cysteine <=> Glutathione. ATP + gamma-L-Glutamyl-L-cysteine + Glycine <=> ADP + Orthophosphate + Glutathione (R00497, EC 6.3.2.3). Catalysed by glutathione synthase: GSS (123622411).

Reaction sequence 89:
1) 7-Dehydrocholesterol <=> Vitamin D3. 7-Dehydrocholesterol + hn <=> Vitamin D3 (R03311). Non-enzymatic.
2) Vitamin D3 <=> Calcidiol. Calcidiol + [Oxidized NADPH---hemoprotein reductase] + H2O <=> Vitamin D3 + [Reduced NADPH---hemoprotein reductase] + Oxygen (R03611, EC 1.14.14.24). Catalysed by vitamin D 25-hydroxylase: 123642477.
3) Calcidiol <=> Calcitriol. Calcidiol + 2 Reduced adrenal ferredoxin + 2 H+ + Oxygen <=> Calcitriol + Oxidized adrenal ferredoxin + H2O (R03610, EC 1.14.15.18). Catalysed by calcidiol 1-monooxygenase (25-hydroxyvitamin D3 1alpha-hydroxylase): 123639587.

Reaction sequence 90:
1) Sphingosine <=> Sphingosine 1-phosphate. Sphingosine + ATP <=> Sphingosine 1-phosphate + ADP (R01926, EC 2.7.1.91). Catalysed by sphingosine kinase: SPHK1 (123620485), SPHK2 (123623864).
2) Sphingosine 1-phosphate <=> Ethanolamine phosphate. Sphingosine 1-phosphate <=> Ethanolamine phosphate + Hexadecenal (R06516, EC 4.1.2.27). Catalysed by sphinganine-1-phosphate aldolase: SGPL1 (123649807).

Reaction sequence 91:
1) Lactosylceramide <=> Globotriaosylceramide. UDP-D-galactose + Lactosylceramide <=> UDP + Globotriaosylceramide (R05960, EC 2.4.1.228). Catalysed by lactosylceramide 4-alpha-galactosyltransferase: A4GALT (123640271).
2) Globotriaosylceramide <=> Globoside. UDP-N-acetyl-D-galactosamine + Globotriaosylceramide <=> UDP + Globoside (R05962, EC 2.4.1.79). Catalysed by galactosylgalactosylglucosylceramide beta-D-acetylgalactosaminyltransferase: B3GALNT1 (123630229).

Reaction sequence 92:
1) Lactosylceramide <=> Lc3Cer. UDP-N-acetyl-D-glucosamine + Lactosylceramide <=> UDP + Lc3Cer (R05971, EC 2.4.1.206). Catalysed by beta-1,3-N-acetylglucosaminyltransferase 5: B3GNT5 (123630310).
2) Lc3Cer <=> Lc4Cer. UDP-D-galactose + Lc3Cer <=> UDP + Lc4Cer (R06006, EC 2.4.1.86). Catalysed by beta-1,3-galactosyltransferase 5: B3GALT5 (123620781); beta-1,3-galactosyltransferase 1: B3GALT1 (123643708); beta-1,3-galactosyltransferase 2: B3GALT2 (123627020).

Reaction sequence 93:
1) (GalNAc)2 (GlcA)1 (S)2 <=> (GalNAc)2 (GlcA)1 (S)1. G12336 + H2O <=> G13043 + Sulfate (R07823, EC 3.1.6.12). Catalysed by arylsulfatase B: ARSB (123648425).
2) (GalNAc)2 (GlcA)1 (S)1 <=> DWA-2. G13043 + H2O <=> DWA-2 + N-Acetylgalactosamine (R07824, EC 3.2.1.35). Catalysed by hyaluronoglucosaminidase: HYAL2 (123623243), HYAL1 (123623244), HYAL3 (123623245), HYAL4 (123646932), 123646963, 123646964, 123646965, 123647238, 123647395.

Reaction sequence 94:
1) Starch <=> D-Glucose 1-phosphate. Starch + Orthophosphate <=> Amylose + D-Glucose 1-phosphate (R02111, EC 2.4.1.1). Catalysed by glycogen phosphorylase: PYGB (123622455), PYGM (123641409), PYGL (123649327); glycogen debranching enzyme: AGL (123635361).
2) D-Glucose 1-phosphate <=> D-Glucose 6-phosphate (R08639, EC 5.4.2.2). Catalysed by phosphoglucomutase: PGM1 (123635567).

Reaction sequence 95:
1) GDP-mannose <=> GDP-4-dehydro-6-deoxy-D-mannose. GDP-mannose <=> GDP-4-dehydro-6-deoxy-D-mannose + H2O (R00888, EC 4.2.1.47). Catalysed by GDPmannose 4,6-dehydratase: GMDS (123638168).
2) GDP-4-dehydro-6-deoxy-D-mannose <=> GDP-L-fucose. GDP-L-fucose + NADP+ <=> GDP-4-dehydro-6-deoxy-D-mannose + NADPH + H+ (R05692, EC 1.1.1.271). Catalysed by GDP-L-fucose synthase: GFUS (123644901).

Reaction sequence 96:
1) L-Fucose <=> L-Fucose 1-phosphate. ATP + L-Fucose <=> ADP + L-Fucose 1-phosphate (R03161, EC 2.7.1.52). Catalysed by fucokinase: FCSK (123625450).
2) L-Fucose 1-phosphate <=> GDP-L-fucose. GTP + L-Fucose 1-phosphate <=> Diphosphate + GDP-L-fucose (R01951, EC 2.7.7.30). Catalysed by fucose-1-phosphate guanylyltransferase: FPGT (123635513).

Reaction sequence 97 (genes listed for only part of it):
1) Cholesterol <=> 7alpha-Hydroxycholesterol. Cholesterol + Oxygen + [Reduced NADPH---hemoprotein reductase] <=> 7alpha-Hydroxycholesterol + [Oxidized NADPH---hemoprotein reductase] + H2O (R01463, EC 1.14.14.23). Catalysed by cholesterol 7alpha-monooxygenase: 123644622.
2) 7alpha-Hydroxycholesterol <=> 7alpha-Hydroxycholest-4-en-3-one. 7alpha-Hydroxycholesterol + NAD+ <=> 7alpha-Hydroxycholest-4-en-3-one + NADH + H+ (R04263, EC 1.1.1.181). Catalysed by cholest-5-ene-3beta,7alpha-diol 3beta-dehydrogenase: HSD3B7 (123632704).
3) 7alpha-Hydroxycholest-4-en-3-one <=> 4-Cholesten-7alpha,12alpha-diol-3-one. Reaction R04826. No gene is listed for this step.
4) 4-Cholesten-7alpha,12alpha-diol-3-one <=> 7alpha,12alpha-Dihydroxy-5beta-cholestan-3-one. 7alpha,12alpha-Dihydroxy-5beta-cholestan-3-one + NADP+ <=> 4-Cholesten-7alpha,12alpha-diol-3-one + NADPH + H+ (R04823, EC 1.3.1.3). Catalysed by 3-oxo-5-beta-steroid 4-dehydrogenase: AKR1D1 (123647674).
5) 7alpha,12alpha-Dihydroxy-5beta-cholestan-3-one <=> 3alpha,7alpha,12alpha-Trihydroxy-5beta-cholestane. Reaction R04824 or R04825. No gene is listed for this step.
6) 3alpha,7alpha,12alpha-Trihydroxy-5beta-cholestane <=> 3alpha,7alpha,12alpha,26-Tetrahydroxy-5beta-cholestane. 3alpha,7alpha,12alpha-Trihydroxy-5beta-cholestane + Oxygen + 2 H+ + 2 Reduced adrenal ferredoxin <=> 3alpha,7alpha,12alpha,26-Tetrahydroxy-5beta-cholestane + H2O + 2 Oxidized adrenal ferredoxin (R04807, EC 1.14.15.15). Catalysed by cholestanetriol 26-monooxygenase: 123643999.
7) 3alpha,7alpha,12alpha,26-Tetrahydroxy-5beta-cholestane <=> 3alpha,7alpha,12alpha-Trihydroxy-5beta-cholestan-26-al (R08759, EC 1.14.15.15). Catalysed by cholestanetriol 26-monooxygenase: 123643999.
8) 3alpha,7alpha,12alpha-Trihydroxy-5beta-cholestan-26-al <=> 3alpha,7alpha,12alpha-Trihydroxy-5beta-cholestanoate. 3alpha,7alpha,12alpha-Trihydroxy-5beta-cholestan-26-al + Oxygen + 2 H+ + 2 Reduced adrenal ferredoxin <=> 3alpha,7alpha,12alpha-Trihydroxy-5beta-cholestanoate + H2O + 2 Oxidized adrenal ferredoxin (R08761, EC 1.14.15.15). Catalysed by cholestanetriol 26-monooxygenase: 123643999.
9) 3alpha,7alpha,12alpha-Trihydroxy-5beta-cholestanoate <=> (25R)-3alpha,7alpha,12alpha-Trihydroxy-5beta-cholestan-26-oyl-CoA. 3alpha,7alpha,12alpha-Trihydroxy-5beta-cholestanoate + ATP + CoA <=> (25R)-3alpha,7alpha,12alpha-Trihydroxy-5beta-cholestan-26-oyl-CoA + AMP + Diphosphate (R08733, EC 6.2.1.7). Catalysed by solute carrier family 27 (fatty acid transporter), member 5: SLC27A5.
10) (25R)-3alpha,7alpha,12alpha-Trihydroxy-5beta-cholestan-26-oyl-CoA <=> (25S)-3alpha,7alpha,12alpha-Trihydroxy-5beta-cholestan-26-oyl-CoA (R08734, EC 5.1.99.4). Catalysed by alpha-methylacyl-CoA racemase: AMACR (123648086).
11) (25S)-3alpha,7alpha,12alpha-Trihydroxy-5beta-cholestan-26-oyl-CoA <=> (24E)-3alpha,7alpha,12alpha-Trihydroxy-5beta-cholest-24-enoyl-CoA. Reaction R08735 (ACOX2), as in step 1 of reaction sequence 22.
12) (24E)-3alpha,7alpha,12alpha-Trihydroxy-5beta-cholest-24-enoyl-CoA <=> (24R,25R)-3alpha,7alpha,12alpha,24-Tetrahydroxy-5beta-cholestanoyl-CoA. Reaction R04813 (HSD17B4), as in step 2 of reaction sequence 22.
13) (24R,25R)-3alpha,7alpha,12alpha,24-Tetrahydroxy-5beta-cholestanoyl-CoA <=> 3alpha,7alpha,12alpha-Trihydroxy-5beta-24-oxocholestanoyl-CoA. Reaction R04812 (HSD17B4), as in step 3 of reaction sequence 22.
14) 3alpha,7alpha,12alpha-Trihydroxy-5beta-24-oxocholestanoyl-CoA <=> Choloyl-CoA. Reaction R03719 (SCP2), as in step 4 of reaction sequence 22.
15) Choloyl-CoA <=> Cholic acid. Choloyl-CoA + H2O <=> Cholic acid + CoA (R07296, EC 3.1.2.27). Catalysed by bile acid-CoA:amino acid N-acyltransferase: BAAT; acyl-CoA thioesterase 8: ACOT8 (123622172).
16) From the product of step 2: 7alpha-Hydroxycholest-4-en-3-one <=> 7alpha-Hydroxy-5beta-cholestan-3-one. 7alpha-Hydroxy-5beta-cholestan-3-one + NADP+ <=> 7alpha-Hydroxycholest-4-en-3-one + NADPH + H+ (R04817, EC 1.3.1.3). Catalysed by 3-oxo-5-beta-steroid 4-dehydrogenase: AKR1D1.
17) 7alpha-Hydroxy-5beta-cholestan-3-one <=> 3alpha,7alpha-Dihydroxy-5beta-cholestane. Reaction R04818 or R04819. No gene is listed for this step.
18) 3alpha,7alpha-Dihydroxy-5beta-cholestane <=> 3alpha,7alpha,26-Trihydroxy-5beta-cholestane. 3alpha,7alpha-Dihydroxy-5beta-cholestane + Oxygen + 2 H+ + 2 Reduced adrenal ferredoxin <=> 3alpha,7alpha,26-Trihydroxy-5beta-cholestane + H2O + 2 Oxidized adrenal ferredoxin (R04806, EC 1.14.15.15). Catalysed by cholestanetriol 26-monooxygenase: 123643999.
19) 3alpha,7alpha,26-Trihydroxy-5beta-cholestane <=> 3alpha,7alpha-Dihydroxy-5beta-cholestan-26-al (R08758, EC 1.14.15.15). Catalysed by cholestanetriol 26-monooxygenase: 123643999.
20) 3alpha,7alpha-Dihydroxy-5beta-cholestan-26-al <=> 3alpha,7alpha-Dihydroxy-5beta-cholestanate. 3alpha,7alpha-Dihydroxy-5beta-cholestan-26-al + Oxygen + 2 H+ + 2 Reduced adrenal ferredoxin <=> 3alpha,7alpha-Dihydroxy-5beta-cholestanate + H2O + 2 Oxidized adrenal ferredoxin (R08760, EC 1.14.15.15). Catalysed by cholestanetriol 26-monooxygenase: 123643999.
21) 3alpha,7alpha-Dihydroxy-5beta-cholestanate <=> (25R)-3alpha,7alpha-Dihydroxy-5beta-cholestanoyl-CoA. 3alpha,7alpha-Dihydroxy-5beta-cholestanate + ATP + CoA <=> (25R)-3alpha,7alpha-Dihydroxy-5beta-cholestanoyl-CoA + AMP + Diphosphate (R08738, EC 6.2.1.7). Catalysed by solute carrier family 27 (fatty acid transporter), member 5: SLC27A5.
22) (25R)-3alpha,7alpha-Dihydroxy-5beta-cholestanoyl-CoA <=> (25S)-3alpha,7alpha-Dihydroxy-5beta-cholestanoyl-CoA (R08739, EC 5.1.99.4). Catalysed by alpha-methylacyl-CoA racemase: AMACR.
23) (25S)-3alpha,7alpha-Dihydroxy-5beta-cholestanoyl-CoA <=> (24E)-3alpha,7alpha-Dihydroxy-5beta-cholest-24-enoyl-CoA. Reaction R08740 (ACOX2), as in step 5 of reaction sequence 22.
24) (24E)-3alpha,7alpha-Dihydroxy-5beta-cholest-24-enoyl-CoA <=> (24R,25R)-3alpha,7alpha,24-Trihydroxy-5beta-cholestanoyl-CoA. Reaction R04809 (HSD17B4), as in step 6 of reaction sequence 22.
25) (24R,25R)-3alpha,7alpha,24-Trihydroxy-5beta-cholestanoyl-CoA <=> 3alpha,7alpha-Dihydroxy-5beta-24-oxocholestanoyl-CoA. Reaction R04810 (HSD17B4), as in step 7 of reaction sequence 22.
26) 3alpha,7alpha-Dihydroxy-5beta-24-oxocholestanoyl-CoA <=> Chenodeoxycholoyl-CoA. Reaction R04811 (SCP2), as in step 8 of reaction sequence 22.
27) Chenodeoxycholoyl-CoA <=> Chenodeoxycholate. Chenodeoxycholate + CoA <=> Chenodeoxycholoyl-CoA + H2O (R03974, EC 3.1.2.27). Catalysed by bile acid-CoA:amino acid N-acyltransferase: BAAT; acyl-CoA thioesterase 8: ACOT8.

Reaction sequence 98 (genes listed for only part of it):
1) D-Ribulose 1,5-bisphosphate <=> 2-Phosphoglycolate + 3-Phospho-D-glycerate. Reaction R03140. No gene is listed for this step.
2) 2-Phosphoglycolate <=> Glycolate. 2-Phosphoglycolate + H2O <=> Glycolate + Orthophosphate (R01334, EC 3.1.3.18). Catalysed by phosphoglycolate phosphatase: PGP (123631489).
3) Glycolate + Oxygen <=> Glyoxylate + Hydrogen peroxide (R00475, EC 1.1.3.15). Catalysed by (S)-2-hydroxy-acid oxidase: HAO1 (123622049), HAO2 (123635117).
4) Hydrogen peroxide => Oxygen. 2 Hydrogen peroxide <=> Oxygen + 2 H2O (R00009, EC 1.11.1.6). Catalysed by catalase: CAT (123642582).
5) From the product of step 3: Glyoxylate + L-Glutamate <=> 2-Oxoglutarate + Glycine. Glycine + 2-Oxoglutarate <=> Glyoxylate + L-Glutamate (R00372, EC 2.6.1.44). Catalysed by alanine-glyoxylate transaminase / (R)-3-amino-2-methylpropionate-pyruvate transaminase: AGXT2 (123648239); alanine-glyoxylate transaminase / serine-glyoxylate transaminase / serine-pyruvate transaminase: AGXT (123643951).
  Alternative to step 5: Glyoxylate <=> Glycine. L-Alanine + Glyoxylate <=> Pyruvate + Glycine (R00369, EC 2.6.1.44). Catalysed by alanine-glyoxylate transaminase / (R)-3-amino-2-methylpropionate-pyruvate transaminase: AGXT2; alanine-glyoxylate transaminase / serine-glyoxylate transaminase / serine-pyruvate transaminase: AGXT.
6) Glycine <=> L-Serine. Reaction R00945 (SHMT1, SHMT2), as in step 1 of reaction sequence 40.
7) L-Serine + Glyoxylate <=> Hydroxypyruvate + Glycine (R00588, EC 2.6.1.45). Catalysed by alanine-glyoxylate transaminase / serine-glyoxylate transaminase / serine-pyruvate transaminase: AGXT.
8) Hydroxypyruvate <=> D-Glycerate. D-Glycerate + NAD+ <=> Hydroxypyruvate + NADH + H+ (R01388, EC 1.1.1.81). Catalysed by glyoxylate/hydroxypyruvate reductase: GRHPR (123645934). Alternatively: D-Glycerate + NADP+ <=> Hydroxypyruvate + NADPH + H+ (R01392, EC 1.1.1.79, 1.1.1.81). Catalysed by glyoxylate/hydroxypyruvate reductase: GRHPR.
9) D-Glycerate <=> 3-Phospho-D-glycerate. Reaction R01514. No gene is listed for this step.
10) From the product of step 7: Glycine <=> Ammonia. Reaction R01221 (GLDC, DLD, AMT, GCSH), as in step 4 of reaction sequence 57.

Reaction sequence 99 (genes listed for only part of it):
1) GTP <=> Formamidopyrimidine nucleoside triphosphate. Reaction R00428 (GCH1), as in step 1 of reaction sequence 34.
2) Formamidopyrimidine nucleoside triphosphate <=> 2,5-Diaminopyrimidine nucleoside triphosphate. Reaction R05046 (GCH1), as in step 2 of reaction sequence 34.
3) 2,5-Diaminopyrimidine nucleoside triphosphate <=> 2,5-Diamino-6-(5'-triphosphoryl-3',4'-trihydroxy-2'-oxopentyl)-amino-4-oxopyrimidine. Reaction R05048 (GCH1), as in step 3 of reaction sequence 34.
4) 2,5-Diamino-6-(5'-triphosphoryl-3',4'-trihydroxy-2'-oxopentyl)-amino-4-oxopyrimidine <=> 7,8-Dihydroneopterin 3'-triphosphate. Reaction R04639 (GCH1), as in step 4 of reaction sequence 34.
5) 7,8-Dihydroneopterin 3'-triphosphate <=> Dihydroneopterin phosphate. Reaction R04638. No gene is listed for this step.
6) Dihydroneopterin phosphate <=> 7,8-Dihydroneopterin. Reaction R04621. No gene is listed for this step.
  Alternative to steps 5-6: 7,8-Dihydroneopterin 3'-triphosphate <=> 7,8-Dihydroneopterin. 7,8-Dihydroneopterin 3'-triphosphate + 3 H2O <=> 7,8-Dihydroneopterin + 3 Orthophosphate (R04620, EC 3.1.3.1). Catalysed by alkaline phosphatase: ALPL (123635879), 123644092.
7) 7,8-Dihydroneopterin <=> 6-(Hydroxymethyl)-7,8-dihydropterin. Reaction R03504. No gene is listed for this step.
8) 6-(Hydroxymethyl)-7,8-dihydropterin <=> 6-Hydroxymethyl-7,8-dihydropterin diphosphate. Reaction R03503. No gene is listed for this step.
9) From the product of step 7: 6-(Hydroxymethyl)-7,8-dihydropterin <=> Dihydropteroate. Reaction R03066. No gene is listed for this step.
10) From the product of step 8: 6-Hydroxymethyl-7,8-dihydropterin diphosphate <=> Dihydropteroate. Reaction R03067. No gene is listed for this step.
11) Dihydropteroate <=> Dihydrofolate. ATP + Dihydropteroate + L-Glutamate <=> ADP + Orthophosphate + Dihydrofolate (R02237, EC 6.3.2.17). Catalysed by folylpolyglutamate synthase: FPGS (123646429).
12) Dihydrofolate <=> Tetrahydrofolate. Tetrahydrofolate + NAD+ <=> Dihydrofolate + NADH + H+ (R00936, EC 1.5.1.3). Catalysed by dihydrofolate reductase: 123635267, DHFR (123648585). Alternatively: Tetrahydrofolate + NADP+ <=> Dihydrofolate + NADPH + H+ (R00939, EC 1.5.1.3). Catalysed by dihydrofolate reductase: 123635267, DHFR.

Reaction sequence 100 (genes listed for only part of it):
1) Heparan sulfate <=> (GlcA)2 (GlcN)1 (GlcNAc)1 (LIdoA)1 (S)4. Heparan sulfate + H2O <=> Heparan sulfate + G13034 (R07811, EC 3.2.1.166). Catalysed by heparanase: HPSE (123627236).
2) (GlcA)2 (GlcN)1 (GlcNAc)1 (LIdoA)1 (S)4 <=> (GlcA)2 (GlcN)1 (GlcNAc)1 (LIdoA)1 (S)3. Reaction R07812. No gene is listed for this step.
3) (GlcA)2 (GlcN)1 (GlcNAc)1 (LIdoA)1 (S)3 <=> (GlcA)2 (GlcN)1 (GlcNAc)1 (S)3. G13035 + H2O <=> G13036 + L-Iduronic acid (R07813, EC 3.2.1.76). Catalysed by L-iduronidase: IDUA (123622158).
4) (GlcA)2 (GlcN)1 (GlcNAc)1 (S)3 <=> (GlcA)2 (GlcN)1 (GlcNAc)1 (S)2. G13036 + H2O <=> G13037 + Sulfate (R07814, EC 3.10.1.1). Catalysed by N-sulfoglucosamine sulfohydrolase: SGSH (123620504).
5) (GlcA)2 (GlcN)1 (GlcNAc)1 (S)2 <=> (GlcA)2 (GlcNAc)2 (S)2. Acetyl-CoA + G13037 <=> CoA + G13038 (R07815, EC 2.3.1.78). Catalysed by heparan-alpha-glucosaminide N-acetyltransferase: HGSNAT (123626593).
6) (GlcA)2 (GlcNAc)2 (S)2 <=> (GlcA)2 (GlcNAc)1 (S)2. G13038 + H2O <=> G13039 + N-Acetyl-D-glucosamine (R07816, EC 3.2.1.50). Catalysed by alpha-N-acetylglucosaminidase: NAGLU (123621189).
7) (GlcA)2 (GlcNAc)1 (S)2 <=> (GlcA)2 (GlcNAc)1 (S)1. Reaction R07817. No gene is listed for this step.
8) (GlcA)2 (GlcNAc)1 (S)1 <=> (GlcA)1 (GlcNAc)1 (S)1. G13040 + H2O <=> G09660 + D-Glucuronate (R07818, EC 3.2.1.31). Catalysed by beta-glucuronidase: GUSB.
9) (GlcA)1 (GlcNAc)1 (S)1 <=> (GlcA)1 (GlcNAc)1. G09660 + H2O <=> G02632 + Sulfate (R07819, EC 3.1.6.14). Catalysed by N-acetylglucosamine-6-sulfatase: GNS.

Reaction sequence 101:
1) L-Glutamine <=> Carbamoyl phosphate. 2 ATP + L-Glutamine + HCO3- + H2O <=> 2 ADP + Orthophosphate + L-Glutamate + Carbamoyl phosphate (R00575, EC 6.3.5.5). Catalysed by carbamoyl-phosphate synthase / aspartate carbamoyltransferase / dihydroorotase: CAD (123636721).
2) Carbamoyl phosphate <=> N-Carbamoyl-L-aspartate. Carbamoyl phosphate + L-Aspartate <=> Orthophosphate + N-Carbamoyl-L-aspartate (R01397, EC 2.1.3.2). Catalysed by carbamoyl-phosphate synthase / aspartate carbamoyltransferase / dihydroorotase: CAD.
3) N-Carbamoyl-L-aspartate <=> (S)-Dihydroorotate. (S)-Dihydroorotate + H2O <=> N-Carbamoyl-L-aspartate (R01993, EC 3.5.2.3). Catalysed by carbamoyl-phosphate synthase / aspartate carbamoyltransferase / dihydroorotase: CAD.
4) (S)-Dihydroorotate <=> Orotate. (S)-Dihydroorotate + Quinone <=> Orotate + Hydroquinone (R01868, EC 1.3.5.2). Catalysed by dihydroorotate dehydrogenase: DHODH (123624997), 123625490.
5) Orotate + 5-Phospho-alpha-D-ribose 1-diphosphate <=> Orotidine 5'-phosphate. Orotidine 5'-phosphate + Diphosphate <=> Orotate + 5-Phospho-alpha-D-ribose 1-diphosphate (R01870, EC 2.4.2.10). Catalysed by uridine monophosphate synthetase: UMPS (123630463).
6) Orotidine 5'-phosphate <=> UMP. Orotidine 5'-phosphate <=> UMP + CO2 (R00965, EC 4.1.1.23). Catalysed by uridine monophosphate synthetase: UMPS.

Reaction sequence 102 (genes listed for only part of it):
1) Propanoyl-CoA <=> Propenoyl-CoA. Electron-transferring flavoprotein + Propanoyl-CoA <=> Reduced electron-transferring flavoprotein + Propenoyl-CoA (R04432, EC 1.3.8.1). Catalysed by butyryl-CoA dehydrogenase: ACADS. Alternatively: Propanoyl-CoA + Oxygen <=> Propenoyl-CoA + Hydrogen peroxide (R12356, EC 1.3.3.6). Catalysed by acyl-CoA oxidase: ACOX3, ACOX1.
2) Propenoyl-CoA <=> 3-Hydroxypropionyl-CoA. 3-Hydroxypropionyl-CoA <=> Propenoyl-CoA + H2O (R03045, EC 4.2.1.17). Catalysed by enoyl-CoA hydratase: ECHS1; enoyl-CoA hydratase / 3-hydroxyacyl-CoA dehydrogenase / 3,2-trans-enoyl-CoA isomerase: EHHADH; enoyl-CoA hydratase / long-chain 3-hydroxyacyl-CoA dehydrogenase: HADHA.
3) 3-Hydroxypropionyl-CoA <=> 3-Hydroxypropanoate. 3-Hydroxypropanoate + CoA <=> 3-Hydroxypropionyl-CoA + H2O (R03158, EC 3.1.2.4). Catalysed by 3-hydroxyisobutyryl-CoA hydrolase: HIBCH (123643812).
4) 3-Hydroxypropanoate <=> 3-Oxopropanoate. Reaction R01608. No gene is listed for this step.

The pathway described above: Metabolic pathways - Lemur catta (Ring-tailed lemur)
KEGG pathway lcat01100
